Organism: Homo sapiens
Category: Metabolic

## Reactions
1. NADH + Dihydroxyacetone phosphate + Hydrogen Ion => NAD + Glycerol 3-phosphate; catalyst: Glycerol-3-phosphate dehydrogenase [NAD(+)], cytoplasmic (GPD1)
2. Eicosanoyl-CoA + Glycerol 3-phosphate => Coenzyme A + LPA(20:0/0:0); catalyst: Glycerol-3-phosphate acyltransferase 1, mitochondrial (GPAM)
3. LPA(20:0/0:0) + Stearoyl-CoA => Coenzyme A + PA(20:0/18:0); catalyst: 1-acyl-sn-glycerol-3-phosphate acyltransferase alpha (AGPAT1)
4. Water + PA(20:0/18:0) => DG(20:0/18:0/0:0) + Phosphate; catalyst: Phosphatidate phosphatase LPIN1 (LPIN1)
5. DG(20:0/18:0/0:0) + Palmityl-CoA => Coenzyme A + TG(20:0/18:0/16:0); catalyst: Diacylglycerol O-acyltransferase 1 (DGAT1)

## Linked pathways
Glycolysis via Dihydroxyacetone phosphate

## Proteins
1-acyl-sn-glycerol-3-phosphate acyltransferase alpha (AGPAT1, Q99943); Diacylglycerol O-acyltransferase 1 (DGAT1, O75907); Glycerol-3-phosphate acyltransferase 1, mitochondrial (GPAM, Q9HCL2); Glycerol-3-phosphate dehydrogenase [NAD(+)], cytoplasmic (GPD1, P21695); Phosphatidate phosphatase LPIN1 (LPIN1, Q14693)

## Metabolites
Coenzyme A; DG(20:0/18:0/0:0); Dihydroxyacetone phosphate; Eicosanoyl-CoA; Glycerol 3-phosphate; Hydrogen Ion; LPA(20:0/0:0); NAD; NADH; PA(20:0/18:0); Palmityl-CoA; Phosphate; Stearoyl-CoA; TG(20:0/18:0/16:0); Water

## Summary
A triglyceride (TG, triacylglycerol, TAG, or triacylglyceride) is an ester derived from glycerol and three fatty acids. Triglycerides are the main constituents of body fat in humans and other animals, as well as vegetable fat. They are also present in the blood to enable the bidirectional transference of adipose fat and blood glucose from the liver, and are a major component of human skin oils. (Wikipedia) De novo biosynthesis of triglycerides is also known as the phosphatidic acid pathway, and it is mainly associated with the liver and adipose tissue. All membrane-localized enzymes are coloured dark green in the image. First, dihydroxyacetone phosphate (or glycerone phosphate) from glycolysis is used by the cytosolic enzyme glycerol-3-phosphate dehydrogenase [NAD(+)] to synthesize sn-glycerol 3-phosphate. Second, the mitochondrial outer membrane enzyme glycerol-3-phosphate acyltransferase esterifies an acyl-group to the sn-1 position of sn-glycerol 3-phosphate to form 1-acyl-sn-glycerol 3-phosphate (lysophosphatidic acid or LPA). The next three steps are localized to the endoplasmic reticulum membrane. The enzyme 1-acyl-sn-glycerol-3-phosphate acyltransferase converts LPA into phosphatidic acid (1,2-diacyl-sn-glycerol 3-phosphate) by esterifying an acyl-group to the sn-2 position of the glycerol backbone. Next, magnesium-dependent phosphatidate phosphatase catalyzes the conversion of phosphatidic acid into diacylglycerol. Last, the enzyme diacylglycerol O-acyltransferase synthesizes triacylglycerol from diacylglycerol and a fatty acyl-CoA.

## References
PMID 18238778, PMID 21873652, PMID 16214399, PMID 8944226, PMID 24549054, PMID 7772607, PMID 14702039, PMID 17974005

Pathway: De Novo Triacylglycerol Biosynthesis TG(20:0/18:0/16:0) (SMP0026292, PW027167)